Starch and sucrose metabolism in Isoptericola variabilis 225
Subsystem of EMBL GEMs Isoptericola variabilis 225, a genome-scale metabolic model of Isoptericola variabilis 225. It holds 3 reactions and 4 genes.
The model file names no subsystems; reactions are grouped by the subsystem or pathway that their identifiers have in BiGG, VMH, KEGG or MetaCyc, so a group may be only a fragment of its pathway.

1. Beta-glucosidase (BGLA), EC 3.2.1.74
   H2O + Cellobiose -> 2 D-Glucose  (cytosol)
   Genes: WP_013838857.1 or WP_013839885.1

2. Alpha glucosidase (MALT), EC 3.2.1.20
   H2O + Maltose -> 2 D-Glucose  (cytosol)
   Genes: WP_013839076.1

3. Maltose phosphorylase (MPL), EC 2.4.1.8
   Maltose + Phosphate -> D-Glucose + Beta D Glucose 1 phosphate  (cytosol)
   Genes: WP_013839323.1